Biosynthesis of nucleotide sugars - Mycoplasma crocodyli
KEGG pathway mcd01250
Organism: Mycoplasma crocodyli (Prokaryotes > Bacteria > Mycoplasmatota > Mycoplasma)
Derived from the reference map by orthology, which does not show that the pathway is active here.
Class: Pathway map

UDP-Galf biosynthesis, UDP-Glc => UDP-Galf (module M01004, complete in this genome)
(1) UDP-glucose <=> UDP-alpha-D-galactose (R00291, EC 5.1.3.2). Catalysed by UDP-glucose 4-epimerase: galE (MCRO_0261).
(2) UDP-alpha-D-galactose <=> UDP-alpha-D-galactofuranose (R00505, EC 5.4.99.9). Catalysed by UDP-galactopyranose mutase: glf (MCRO_0569).

UDP-Glc biosynthesis, Glc => UDP-Glc (module M00549, partly present)
(1) alpha-D-Glucose => alpha-D-Glucose 6-phosphate. ATP + alpha-D-Glucose <=> ADP + alpha-D-Glucose 6-phosphate (R01786, EC 2.7.1.2). Catalysed by glucokinase: MCRO_0184.
(2) alpha-D-Glucose 6-phosphate => D-Glucose 1-phosphate. D-Glucose 1-phosphate <=> alpha-D-Glucose 6-phosphate (R00959, EC 5.4.2.2). Catalysed by phosphoglucomutase: manB (MCRO_0357).
(3) D-Glucose 1-phosphate => UDP-glucose. Reaction R00289. No gene is listed for this step.

GDP-Man biosynthesis, Fru-6P => GDP-Man (module M01000, partly present)
(1) D-Fructose 6-phosphate <=> D-Mannose 6-phosphate. D-Mannose 6-phosphate <=> D-Fructose 6-phosphate (R00772, EC 5.3.1.8). Catalysed by mannose-6-phosphate isomerase: MCRO_0654.
(2) D-Mannose 6-phosphate <=> D-Mannose 1-phosphate (R01818, EC 5.4.2.8). Catalysed by phosphomannomutase: manB.
(3) D-Mannose 1-phosphate => GDP-mannose. Reaction R00885. No gene is listed for this step.

Further reactions
- alpha-D-Glucose 6-phosphate <=> D-Fructose 6-phosphate (R13199, EC 5.3.1.9). Catalysed by glucose-6-phosphate isomerase: pgi (MCRO_0270).
- UDP-L-arabinose <=> UDP-L-arabinofuranose (R09009, EC 5.4.99.9). Catalysed by UDP-galactopyranose mutase: glf.

Modules complete in this genome
- UDP-Galf biosynthesis, UDP-Glc => UDP-Galf (M01004)
